output (mishakula-group/BioEMMA_article): L-arabinose degradation II
Organism: an organism or community that the file does not name
27 reactions and 7 genes.

reaction | equation | compartment | EC | gene rule | PMID
Glycerol:NAD+ oxidoreductase | NAD + Glycerol <=> H+ + NADH + D-Glyceraldehyde | cytosol | 1.1.1.1 | GJPNBCKF_00207 or GJPNBCKF_01519 or GJPNBCKF_03512 or GJPNBCKF_03868 | -
Glycerol:NADP+ oxidoreductase | NADP + Glycerol <=> H+ + NADPH + D-Glyceraldehyde | cytosol | 1.1.1.21, 1.1.1.139 | GJPNBCKF_00207 or GJPNBCKF_03345 or GJPNBCKF_03512 | -
Xylitol:NADP+ oxidoreductase | NADP + Xylitol <=> H+ + NADPH + Xylose | cytosol | 1.1.1.21, 1.1.1.139 | GJPNBCKF_00207 or GJPNBCKF_03512 | -
L-Arabitol:NAD+ 1-oxidoreductase | NAD + L-Lyxitol <=> H+ + NADH + L-Arabinose | cytosol | 1.1.1.21, 1.1.1.139 | GJPNBCKF_00207 or GJPNBCKF_03512 | -
L-Arabitol:NADP+ 1-oxidoreductase | NADP + L-Lyxitol <=> H+ + NADPH + L-Arabinose | cytosol | 1.1.1.21, 1.1.1.139 | GJPNBCKF_00207 or GJPNBCKF_03512 | -
D-Glucitol:NADP+ 1-oxidoreductase | NADP + Sorbitol <=> H+ + D-Glucose + NADPH | cytosol | 1.1.1.21, 1.1.1.139 | GJPNBCKF_00207 or GJPNBCKF_03512 | -
L-arabinitol:NAD+ 4-oxidoreductase (L-xylulose-forming) | NAD + L-Lyxitol <=> H+ + NADH + L-Lyxulose | cytosol | 1.1.1.12 | GJPNBCKF_00825 or GJPNBCKF_00896 | -
Propane-1,2-diol:NAD+ 1-oxidoreductase | NADP + 1,2-Propanediol <=> H+ + NADPH + Lactaldehyde | cytosol | 1.1.1.21, 1.1.1.139 | GJPNBCKF_00207 or GJPNBCKF_03345 or GJPNBCKF_03512 | -
Lactaldehyde:NAD+ 1-oxidoreductase | NAD + Lactaldehyde <=> H+ + NADH + 2-Oxopropanal | cytosol | 1.1.1.21, 1.1.1.139 | GJPNBCKF_00207 or GJPNBCKF_03512 | -
(R)-Lactaldehyde:NAD+ oxidoreductase | NAD + D-Lactaldehyde <=> H+ + NADH + 2-Oxopropanal | cytosol | 1.1.1.21, 1.1.1.139 | GJPNBCKF_00207 or GJPNBCKF_03512 | -
Lactaldehyde:NAD+ 1-oxidoreductase | NAD + L-Lactaldehyde <=> H+ + NADH + 2-Oxopropanal | cytosol | 1.1.1.21, 1.1.1.139 | GJPNBCKF_00207 or GJPNBCKF_03512 | -
Alditol:NAD+ 1-oxidoreductase | NAD + Alditol <=> H+ + NADH + Aldose | cytosol | 1.1.1.21, 1.1.1.139 | GJPNBCKF_00207 or GJPNBCKF_03512 | -
Alditol:NADP+ 1-oxidoreductase | NADP + Alditol <=> H+ + NADPH + Aldose | cytosol | 1.1.1.21, 1.1.1.139 | GJPNBCKF_00207 or GJPNBCKF_03512 | -
galactitol:NAD+ 1-oxidoreductase | H+ + NADH + Galactose <=> NAD + Dulcose | cytosol | 1.1.1.21, 1.1.1.139 | GJPNBCKF_00207 or GJPNBCKF_03512 | -
galactitol:NADP+ 1-oxidoreductase | H+ + NADPH + Galactose <=> NADP + Dulcose | cytosol | 1.1.1.21, 1.1.1.139 | GJPNBCKF_00207 or GJPNBCKF_03512 | -
galactitol:NAD+ 1-oxidoreductase | H+ + NADH + beta D-Galactose <=> NAD + Dulcose | cytosol | 1.1.1.21, 1.1.1.139 | GJPNBCKF_00207 or GJPNBCKF_03512 | -
galactitol:NAD+ 1-oxidoreductase | H+ + NADH + alpha-D-Galactose <=> NAD + Dulcose | cytosol | 1.1.1.21, 1.1.1.139 | GJPNBCKF_00207 or GJPNBCKF_03512 | -
galactitol:NADP+ 1-oxidoreductase | H+ + NADPH + beta D-Galactose <=> NADP + Dulcose | cytosol | 1.1.1.21, 1.1.1.139 | GJPNBCKF_00207 or GJPNBCKF_03512 | -
galactitol:NADP+ 1-oxidoreductase | H+ + NADPH + alpha-D-Galactose <=> NADP + Dulcose | cytosol | 1.1.1.21, 1.1.1.139 | GJPNBCKF_00207 or GJPNBCKF_03512 | -
xylitol:NADP+ oxidoreductase | NADP + Xylitol <=> H+ + NADPH + alpha-D-Xylose | cytosol | 1.1.1.21, 1.1.1.139 | GJPNBCKF_00207 or GJPNBCKF_03512 | -
xylitol:NADP+ oxidoreductase | NADP + Xylitol <=> H+ + NADPH + beta-D-Xylose | cytosol | 1.1.1.21, 1.1.1.139 | GJPNBCKF_00207 or GJPNBCKF_03512 | -
L-Arabitol:NAD+ 1-oxidoreductase | NAD + L-Lyxitol <=> H+ + NADH + beta-L-Arabinose | cytosol | 1.1.1.21, 1.1.1.139 | GJPNBCKF_00207 or GJPNBCKF_03512 | -
L-Arabitol:NADP+ 1-oxidoreductase | NADP + L-Lyxitol <=> H+ + NADPH + beta-L-Arabinose | cytosol | 1.1.1.21, 1.1.1.139 | GJPNBCKF_00207 or GJPNBCKF_03512 | -
L-Arabitol:NAD+ 1-oxidoreductase | NAD + L-Lyxitol <=> H+ + NADH + alpha-L-Arabinose | cytosol | 1.1.1.21, 1.1.1.139 | GJPNBCKF_00207 or GJPNBCKF_03512 | -
L-Arabitol:NADP+ 1-oxidoreductase | NADP + L-Lyxitol <=> H+ + NADPH + alpha-L-Arabinose | cytosol | 1.1.1.21, 1.1.1.139 | GJPNBCKF_00207 or GJPNBCKF_03512 | -
Propane-1,2-diol:NAD+ 1-oxidoreductase | NADP + (2S)-propane-1,2-diol <=> H+ + NADPH + L-Lactaldehyde | cytosol | 1.1.1.21, 1.1.1.139 | GJPNBCKF_00207 or GJPNBCKF_03345 or GJPNBCKF_03512 | -
Propane-1,2-diol:NAD+ 1-oxidoreductase | NADP + (R)-1,2-Propanediol <=> H+ + NADPH + D-Lactaldehyde | cytosol | 1.1.1.21, 1.1.1.139 | GJPNBCKF_00207 or GJPNBCKF_03512 | -